AGORA2 Collinsella sp 4 8 47FAA: Pyrimidine synthesis
Organism: Collinsella sp 4 8 47FAA
9 reactions and 13 genes.

1. Carbamoyl-Phosphate Synthase (Glutamine-Hydrolysing) (CBPS), EC 6.3.5.5
   2 ATP + L-glutamine + H2O + Bicarbonate => 2 ADP + Carbamoyl phosphate + L-glutamate + 2 H+ + phosphate  (cytosol)
   Genes: HMPREF9463_RS00280 and HMPREF9463_RS00285

2. aspartate carbamoyltransferase (ASPCT), EC 2.1.3.2
   L-aspartate + Carbamoyl phosphate => N-Carbamoyl-L-aspartate + H+ + phosphate  (cytosol)
   Genes: HMPREF9463_RS08455

3. Dihydroorotase (DHORTS), EC 3.5.2.3
   (S)-dihydroorotate + H2O <=> N-Carbamoyl-L-aspartate + H+  (cytosol)
   Genes: HMPREF9463_RS08450

4. CTP Synthase (Glutamine) (CTPS2), EC 6.3.4.2
   ATP + L-glutamine + H2O + UTP => ADP + CTP + L-glutamate + 2 H+ + phosphate  (cytosol)
   Genes: HMPREF9463_RS06605

5. dihydoorotic acid dehydrogenase (quinone8) (DHORD2), EC 1.3.5.2
   (S)-dihydroorotate + Ubiquinone-8 => Orotate + Ubiquinol-8  (cytosol)
   Genes: HMPREF9463_RS08440 and HMPREF9463_RS08445

6. Orotidine-5-phosphate pyrophosphate phosphoribosyltransferase (OROTPT), EC 2.4.2.10
   Orotate + 5-Phospho-alpha-D-ribose 1-diphosphate => Orotidine 5-phosphate + Diphosphate  (cytosol)
   Genes: HMPREF9463_RS00680

7. Orotidine-5-Phosphate Decarboxylase (OMPDC), EC 4.1.1.23
   H+ + Orotidine 5-phosphate => CO2 + UMP  (cytosol)
   Genes: HMPREF9463_RS08435

8. dihydroorotic acid (menaquinone-8) (DHORD5), EC 1.3.5.2
   (S)-dihydroorotate + Menaquinone 8 => Menaquinol 8 + Orotate  (cytosol)
   Genes: HMPREF9463_RS08440 and HMPREF9463_RS08445

9. yUMP synthetase (YUMPS), EC 4.2.1.70
   alpha-D-Ribose 5-phosphate + uracil <=> H2O + Pseudouridine 5-phosphate  (cytosol)
   Genes: (HMPREF9463_RS07330 and HMPREF9463_RS04340) or (unknown gene and HMPREF9463_RS08115 and unknown genes and HMPREF9463_RS07495)